A KEGG organism pathway
Organism: Chryseobacterium sp. KCF3-3 (Prokaryotes > Bacteria > Bacteroidota > Chryseobacterium)
Genes are placed on KEGG's reference pathway by orthology. The organism may not use every step.
Only part of this genome's gene assignments is listed here.

## Genes
rplA (KCF3NO3_09500): large subunit ribosomal protein L1 [K02863]
rplJ (KCF3NO3_09490): large subunit ribosomal protein L10 [K02864]
rplK (KCF3NO3_09510): large subunit ribosomal protein L11 [K02867]
rplM (KCF3NO3_10810): 50S ribosomal protein L13 [K02871]
rplN (KCF3NO3_20670): large subunit ribosomal protein L14 [K02874]
rplO (KCF3NO3_20760): large subunit ribosomal protein L15 [K02876]
rplP (KCF3NO3_20640): large subunit ribosomal protein L16 [K02878]
rplQ (KCF3NO3_20830): large subunit ribosomal protein L17 [K02879]
rplR (KCF3NO3_20730): large subunit ribosomal protein L18 [K02881]
rplT (KCF3NO3_38620): large subunit ribosomal protein L20 [K02887]
rplV (KCF3NO3_20620): large subunit ribosomal protein L22 [K02890]
rplW (KCF3NO3_20590): large subunit ribosomal protein L23 [K02892]
rplX (KCF3NO3_20680): large subunit ribosomal protein L24 [K02895]
rpmA (KCF3NO3_14260): large subunit ribosomal protein L27 [K02899]
rpmB (KCF3NO3_07110): large subunit ribosomal protein L28 [K02902]
rpmC (KCF3NO3_20650): large subunit ribosomal protein L29 [K02904]
rplC (KCF3NO3_20570): large subunit ribosomal protein L3 [K02906]
rpmD (KCF3NO3_20750): large subunit ribosomal protein L30 [K02907]
rpmF (KCF3NO3_10530): large subunit ribosomal protein L32 [K02911]
rpmG (KCF3NO3_07120): large subunit ribosomal protein L33 [K02913]
rpmI (KCF3NO3_38630): large subunit ribosomal protein L35 [K02916]
rplE (KCF3NO3_20690): large subunit ribosomal protein L5 [K02931]
rplL (KCF3NO3_09480): large subunit ribosomal protein L7/L12 [K02935]
rplI (KCF3NO3_42160): large subunit ribosomal protein L9 [K02939]
rpsA (KCF3NO3_29950): small subunit ribosomal protein S1 [K02945]
rpsK (KCF3NO3_20800): small subunit ribosomal protein S11 [K02948]
rpsL (KCF3NO3_20400): small subunit ribosomal protein S12 [K02950]
rpsM (KCF3NO3_20790): small subunit ribosomal protein S13 [K02952]
rpsN (KCF3NO3_20700): small subunit ribosomal protein S14 [K02954]
rpsO (KCF3NO3_28410): small subunit ribosomal protein S15 [K02956]
KCF3NO3_05730: hypothetical protein [K02959]
rpsQ (KCF3NO3_20660): small subunit ribosomal protein S17 [K02961]
rpsR (KCF3NO3_42150): small subunit ribosomal protein S18 [K02963]
rpsS (KCF3NO3_20610): small subunit ribosomal protein S19 [K02965]
rpsB (KCF3NO3_10790): small subunit ribosomal protein S2 [K02967]
rpsU (KCF3NO3_09660): small subunit ribosomal protein S21 [K02970]
rpsC (KCF3NO3_20630): small subunit ribosomal protein S3 [K02982]
rpsD (KCF3NO3_20810): small subunit ribosomal protein S4 [K02986]
rpsE (KCF3NO3_20740): small subunit ribosomal protein S5 [K02988]
rpsF (KCF3NO3_42140): small subunit ribosomal protein S6 [K02990]
rpsG (KCF3NO3_20410): small subunit ribosomal protein S7 [K02992]
rpsH (KCF3NO3_20710): small subunit ribosomal protein S8 [K02994]
rpsI (KCF3NO3_10800): small subunit ribosomal protein S9 [K02996]

The pathway described above: Ribosome - Chryseobacterium sp. KCF3-3
KEGG pathway chrk03010
Class: Genetic Information Processing > Translation
